Escherichia_16 (cgj-tang/MAMBO_MCMC_run), a genome-scale metabolic model of Escherichia coli 83972: subsystems with one or two reactions
The model file names no subsystems; reactions are grouped by the subsystem or pathway that their identifiers have in BiGG, VMH, KEGG or MetaCyc, so a group may be only a fragment of its pathway.

1. Propane 1 2 diol NAD oxidoreductase, EC 1.1.1.77
   NAD + (R)-1,2-Propanediol <-> NADH + H+ + D-Lactaldehyde  (cytosol_0)
   Genes: fig|525281.3.peg.4533
Subsystem: methylglyoxal degradation VI

1. Isochorismate pyruvate-hydrolase, EC 3.3.2.1
   H2O + Isochorismate -> Pyruvate + 2,3-Dihydroxy-2,3-dihydrobenzoate  (cytosol_0)
   Genes: (fig|525281.3.peg.2342) or (fig|525281.3.peg.4835)
2. 2,3-dihydro-2,3-dihydroxybenzoate:NAD+ oxidoreductase, EC 1.3.1.28
   NAD + 2,3-Dihydroxy-2,3-dihydrobenzoate -> NADH + H+ + 2,3-Dihydroxybenzoate  (cytosol_0)
   Genes: fig|525281.3.peg.2341
Subsystem: Biosynthesis of siderophore group nonribosomal peptides

1. UDP apiose apigenin 7 O beta D glucoside 2 O beta D apiofuranosyltransferase, EC 2.4.2.25
   UDP-apiose + Cosmetin <-> UDP + Apiin  (cytosol_0)
   Genes: fig|525281.3.peg.2503
2. S Adenosyl L methionine 5 7 4 trihydroxyflavone 4 O methyltransferase, EC 2.1.1.75
   S-Adenosyl-L-methionine + Apigenin <-> S-Adenosyl-homocysteine + H+ + Acacetin  (cytosol_0)
   Genes: fig|525281.3.peg.841
Subsystem: Flavone and flavonol biosynthesis

1. S ribosylhomocysteine lyase, EC 4.4.1.21
   S-Ribosylhomocysteine -> Homocysteine + 4-5-dihydroxy-2-3-pentanedione  (cytosol_0)
   Genes: fig|525281.3.peg.4425
Subsystem: S-adenosyl-L-methionine cycle I

1. Guanosine aminohydrolase, EC 3.5.4.15
   H2O + H+ + Guanosine <-> NH3 + Xanthosine  (cytosol_0)
   Genes: fig|525281.3.peg.3823
Subsystem: superpathway of purines degradation in plants

1. Spermidine putrescine 4 aminobutyltransferase propane 1 3 diamine forming, EC 2.5.1.44, 2.5.1.45
   Putrescine + Spermidine <-> 1,3-Propanediamine + Homospermidine  (cytosol_0)
   Genes: fig|525281.3.peg.3350
Subsystem: homospermidine biosynthesis

1. sn glycerol 3 phosphate ubiquinone 8 oxidoreductase, EC 1.1.5.3, 1.1.99.5
   Glycerol-3-phosphate + Ubiquinone-8 -> Glycerone-phosphate + Ubiquinol-8  (cytosol_0)
   Genes: (fig|525281.3.peg.2855) or ((fig|525281.3.peg.4050) and (fig|525281.3.peg.4049))
2. anaerobic glycerol 3 phosphate dehydrogenase, EC 1.1.5.3, 1.1.99.5
   Glycerol-3-phosphate + 2-Demethylmenaquinone 8 -> Glycerone-phosphate + 2-Demethylmenaquinol 8  (cytosol_0)
   Genes: (fig|525281.3.peg.2855) or ((fig|525281.3.peg.4049) and (fig|525281.3.peg.4050))
Subsystem: glycerol-3-phosphate to cytochrome bo oxidase electron transfer

1. D arabinose 5 phosphate aldose ketose isomerase, EC 5.3.1.13
   D-Arabinose5-phosphate <-> D-Ribulose5-phosphate  (cytosol_0)
   Genes: fig|525281.3.peg.4600
Subsystem: superpathway of (Kdo)2-lipid A biosynthesis

1. diphosphate phosphohydrolase, EC 3.6.1.1
   H2O + PPi -> 2 Phosphate + H+  (cytosol_0)
   Genes: fig|525281.3.peg.1638
Subsystem: (aminomethyl)phosphonate degradation

1. heptosyltransferase I (LPS core synthesis), EC 2.4.-.-
   3 H+ + kdo2-lipid a + ADP-L-glycero-D-manno-heptose <-> ADP + heptosyl-kdo2-lipidA  (cytosol_0)
   Genes: fig|525281.3.peg.3078
2. heptosyltransferase II (LPS core synthesis), EC 2.-.-.-
   ADP-L-glycero-D-manno-heptose + heptosyl-kdo2-lipidA <-> ADP + heptosyl-heptosyl-kdo2-lipidA  (cytosol_0)
   Genes: fig|525281.3.peg.3077
Subsystem: Lipid A-core biosynthesis (E. coli K-12)

1. Kievitone-hydrate hydro-lyase, EC 4.2.1.95
   Kievitone hydrate <-> H2O + Kievitone  (cytosol_0)
   Genes: (fig|525281.3.peg.146) or (fig|525281.3.peg.1146)
Subsystem: kievitone detoxification

1. Putrescine:putrescine 4-aminobutyltransferase (ammonia-forming), EC 2.5.1.44
   2 Putrescine <-> NH3 + Homospermidine  (cytosol_0)
   Genes: fig|525281.3.peg.3350
Subsystem: Tropane, piperidine and pyridine alkaloid biosynthesis

1. CTP:ethanolamine-phosphate cytidylyltransferase, EC 2.7.7.14
   CTP + Ciliatine <-> PPi + H+ + CMPciliatine  (cytosol_0)
   Genes: fig|525281.3.peg.2298
Subsystem: Phosphonate and phosphinate metabolism

1. rxn03872, EC 3.1.2.-, 3.7.1.21
   H2O + 6-Oxo-2-hydroxycyclohexane-1-carboxyl-CoA <-> H+ + 3-Hydroxypimelyl-CoA  (cytosol_0)
   Genes: (fig|525281.3.peg.3958) or (fig|525281.3.peg.2552)
Subsystem: anaerobic aromatic compound degradation (Thauera aromatica)

1. Fe2 NAD oxidoreductase, EC 1.16.1.7
   NAD + H+ + 2 Fe2+ <-> NADH + 2 fe3  (cytosol_0)
   Genes: fig|525281.3.peg.2141
Subsystem: iron reduction and absorption

1. 2-deoxy-D-gluconate 3-dehydrogenase, EC 1.1.1.125
   NAD + 2-Deoxy-D-gluconate <-> NADH + H+ + 3-Dehydro-2-deoxy-D-gluconate  (cytosol_0)
   Genes: (fig|525281.3.peg.4599) or (fig|525281.3.peg.4779)
Subsystem: 2-deoxy-D-glucose 6-phosphate degradation

1. Spermidine acetyltransferase, EC 2.3.1.57
   Acetyl-CoA + Spermidine -> CoA + H+ + N1-Acetylspermidine  (cytosol_0)
   Genes: fig|525281.3.peg.979
Subsystem: spermine and spermidine degradation I

1. N D 1 carboxyethyl beta alanine NAD oxidoreductase beta alanine forming, EC 1.5.1.26
   H2O + NAD + beta-Alanopine <-> NADH + Pyruvate + H+ + beta-Alanine  (cytosol_0)
   Genes: fig|525281.3.peg.1222
Subsystem: pyruvate fermentation to opines

1. 3S citryl CoA oxaloacetate lyase acetyl CoA forming, EC 4.1.3.34
   (3S)-Citryl-CoA <-> Acetyl-CoA + Oxaloacetate + H+  (cytosol_0)
   Genes: fig|525281.3.peg.380
2. Succinate:(acceptor) oxidoreductase, EC 1.3.99.1
   Fumarate + FADH2 -> FAD + Succinate + H+  (cytosol_0)
   Genes: (fig|525281.3.peg.2229) or (fig|525281.3.peg.2228) or (unknown gene and ((fig|525281.3.peg.2226) or (fig|525281.3.peg.1712)) and ((fig|525281.3.peg.1662) or (fig|525281.3.peg.1711) or (fig|525281.3.peg.2227))) or (fig|525281.3.peg.1714) or (fig|525281.3.peg.1713)
Subsystem: Carbon fixation pathways in prokaryotes

1. rxn07312, EC 2.1.1.41
   S-Adenosyl-L-methionine + Cycloartenol <-> S-Adenosyl-homocysteine + H+ + 24-Methylenecycloartanol  (cytosol_0)
   Genes: fig|525281.3.peg.4584
2. S-Adenosyl-L-methionine:zymosterol C-methyltransferase, EC 2.1.1.41
   S-Adenosyl-L-methionine + Zymosterol <-> S-Adenosyl-homocysteine + H+ + Fecosterol  (cytosol_0)
   Genes: fig|525281.3.peg.4584
Subsystem: Steroid biosynthesis

1. sucrose sucrose 1 beta D fructosyltransferase, EC 2.4.1.99
   2 Sucrose <-> D-Glucose + 1F-beta-D-Fructosylsucrose  (cytosol_0)
   Genes: fig|525281.3.peg.2020
Subsystem: fructan biosynthesis

1. glycerol transport in/out via diffusion reversible
   Glycerol [cytosol_0] <-> Glycerol [extracellular_0]
   Genes: fig|525281.3.peg.3363
Subsystem: glycerol degradation I

1. ATP 3 dephospho CoA 5 triphosphoribosyltransferase, EC 2.4.2.52, 2.7.8.25
   ATP + Dephospho-CoA <-> Adenine + 2'-(5''-triphosphoribosyl)-3'-dephospho-CoA  (cytosol_0)
   Genes: fig|525281.3.peg.4270
Subsystem: citrate lyase activation

1. acyl CoA sn glycerol 3 phosphate 1 O acyltransferase, EC 2.3.1.15
   Glycerol-3-phosphate + strcoa -> CoA + 1-octadecanoyl-sn-glycerol 3-phosphate  (cytosol_0)
   Genes: fig|525281.3.peg.1857
Subsystem: superpathway of phospholipid biosynthesis I (bacteria)

1. rxn03762, EC 2.5.1.66
   L-Arginine + Glyceraldehyde3-phosphate <-> Phosphate + H+ + L-N2-(2-Carboxyethyl)arginine  (cytosol_0)
   Genes: fig|525281.3.peg.3711
Subsystem: Clavulanic acid biosynthesis

1. D-glucose transport in via proton symport
   D-Glucose [extracellular_0] + H+ [extracellular_0] <-> D-Glucose [cytosol_0] + H+ [cytosol_0]
   Genes: fig|525281.3.peg.4768
Subsystem: 1,3-propanediol biosynthesis (engineered)

1. Glutathione: 15-HPETE oxidoreductase, EC 1.11.1.9
   2 GSH + 15(S)-HPETE <-> H2O + Oxidized glutathione + 15(S)-HETE  (cytosol_0)
   Genes: fig|525281.3.peg.793
2. Glutathione: 5-HPETE oxidoreductase, EC 1.11.1.9
   2 GSH + 5(S)-HPETE <-> H2O + Oxidized glutathione + 5-HETE  (cytosol_0)
   Genes: fig|525281.3.peg.793
Subsystem: Arachidonic acid metabolism

1. ATP:lipoate adenylyltransferase, EC 2.7.7.63
   ATP + Lipoate <-> PPi + Lipoyl-AMP  (cytosol_0)
   Genes: (fig|525281.3.peg.1291) or (fig|525281.3.peg.1292)
Subsystem: Lipoic acid metabolism

1. S Adenosyl L methionine 16 methoxy 2 3 dihydro 3 hydroxytabersonine N methyltransferase, EC 2.1.1.99
   S-Adenosyl-L-methionine + 16-Methoxy-2,3-dihydro-3-hydroxytabersonine <-> S-Adenosyl-homocysteine + H+ + Deacetoxyvindoline  (cytosol_0)
   Genes: fig|525281.3.peg.1128
Subsystem: Indole alkaloid biosynthesis

1. ornithine racemase, EC 5.1.1.10, 5.1.1.12, 5.1.1.9
   Ornithine <-> D-Ornithine  (cytosol_0)
   Genes: (fig|525281.3.peg.4813) or (fig|525281.3.peg.4149)
2. arginine racemase, EC 5.1.1.9
   L-Arginine <-> D-Arginine  (cytosol_0)
   Genes: (fig|525281.3.peg.4149) or (fig|525281.3.peg.4813)
Subsystem: D-Arginine and D-ornithine metabolism

1. Superoxide:superoxide oxidoreductase, EC 1.15.1.1
   2 H+ + 2 O2- -> O2 + H2O2  (cytosol_0)
   Genes: (fig|525281.3.peg.3385) or (fig|525281.3.peg.847) or (fig|525281.3.peg.860)
Subsystem: superoxide radicals degradation

1. FAD dependent malate dehydrogenase, EC 1.1.5.4, 1.1.99.16
   L-Malate + Ubiquinone-8 -> Oxaloacetate + Ubiquinol-8  (cytosol_0)
   Genes: fig|525281.3.peg.4019
Subsystem: TCA cycle VII (acetate-producers)

1. D-Glucose-1-phosphate phosphohydrolase, EC 3.1.3.10
   H2O + Glucose-1-phosphate -> Phosphate + D-Glucose  (cytosol_0)
   Genes: fig|525281.3.peg.1962
Subsystem: glucose and glucose-1-phosphate degradation

1. Farnesyl diphosphate Isopentenyl diphosphate farnesyl cistransferase, EC 2.5.1.-
   Isopentenyldiphosphate + Farnesyldiphosphate -> PPi + H+ + trans,trans,cis-Geranylgeranyl diphosphate  (cytosol_0)
   Genes: fig|525281.3.peg.1089
Subsystem: rubber biosynthesis

1. dimethylallyl-diphosphate:leachianone-G 2''-dimethylallyltransferase, EC 2.5.1.71
   DMAPP + Leachianone G <-> PPi + H+ + Sophoraflavanone G  (cytosol_0)
   Genes: fig|525281.3.peg.1699
2. dimethylallyl-diphosphate:naringenin 8-dimethylallyltransferase, EC 2.5.1.70
   DMAPP + Naringenin <-> PPi + H+ + Flavaprenin  (cytosol_0)
   Genes: fig|525281.3.peg.3359
Subsystem: sophoraflavanone G biosynthesis

1. galactitol-1-phosphate:NAD+ oxidoreductase, EC 1.1.1.251
   NAD + Galactitol 1-phosphate <-> NADH + L-Tagatose 6-phosphate  (cytosol_0)
   Genes: fig|525281.3.peg.3890
Subsystem: galactitol degradation

1. Phosphoenolpyruvate:glycerone phosphotransferase, EC 2.7.1.121
   Phosphoenolpyruvate + Glycerone <-> Pyruvate + Glycerone-phosphate  (cytosol_0)
   Genes: ((fig|525281.3.peg.1351) or (fig|525281.3.peg.231)) or ((fig|525281.3.peg.1351) or (fig|525281.3.peg.231)) or ((fig|525281.3.peg.1351) or (fig|525281.3.peg.231)) or (fig|525281.3.peg.230) or ((fig|525281.3.peg.231) or (fig|525281.3.peg.1351)) or (fig|525281.3.peg.229)
Subsystem: glycerol degradation V

1. S-(hydroxymethyl)glutathione:NADP+ oxidoreductase, EC 1.1.1.284
   NADP + S-(Hydroxymethyl)glutathione <-> NADPH + H+ + S-Formylglutathione  (cytosol_0)
   Genes: fig|525281.3.peg.2551
Subsystem: formaldehyde oxidation II (glutathione-dependent)

1. 1 4 hydroxyphenyl 2 aminoethanol hydro lyase deaminating 4 hydroxyphenylacetaldehyde forming, EC 4.2.1.87
   Octopamine -> NH3 + 4-Hydroxyphenylacetaldehyde  (cytosol_0)
   Genes: fig|525281.3.peg.4056
Subsystem: aromatic biogenic amine degradation (bacteria)

1. Selenomethionine methanethiol-lyase (deaminating), EC 4.4.1.1, 4.4.1.11
   H2O + Selenomethionine <-> NH3 + 2-Oxobutyrate + Methaneselenol  (cytosol_0)
   Genes: fig|525281.3.peg.576
2. ATP:selenide, water phosphotransferase, EC 2.7.9.3
   H2O + ATP + Selenide <-> Phosphate + AMP + 2 H+ + Selenophosphate  (cytosol_0)
   Genes: fig|525281.3.peg.735
Subsystem: Selenocompound metabolism

1. rxn11040, EC 1.1.1.343, 1.1.1.44
   NAD + 6-Phospho-D-gluconate <-> NADH + CO2 + D-Ribulose5-phosphate  (cytosol_0)
   Genes: fig|525281.3.peg.3826
Subsystem: heterolactic fermentation

1. CTP:N-methylethanolamine-phosphate cytidylyltransferase, EC 2.7.7.57
   CTP + N-Methylethanolamine phosphate <-> PPi + CDP-N-methylethanolamine  (cytosol_0)
   Genes: fig|525281.3.peg.4487
Subsystem: superpathway of phospholipid biosynthesis II (plants)

1. F1 ATPase, EC 3.6.3.14, 7.1.2.2
   ADP [cytosol_0] + Phosphate [cytosol_0] + 4 H+ [extracellular_0] <-> H2O [cytosol_0] + ATP [cytosol_0] + 3 H+ [cytosol_0]
   Genes: (fig|525281.3.peg.3232) and (fig|525281.3.peg.3238) and (fig|525281.3.peg.3231) and unknown genes and (fig|525281.3.peg.3234) and (fig|525281.3.peg.3230) and (fig|525281.3.peg.3233)
Subsystem: ATP biosynthesis

1. S-adenosyl-L-methionine:uroporphyrinogen-III C-methyltransferase, EC 2.1.1.107
   S-Adenosyl-L-methionine + UroporphyrinogenIII <-> S-Adenosyl-homocysteine + H+ + Precorrin 1  (cytosol_0)
   Genes: fig|525281.3.peg.2798
2. S-adenosyl-L-methionine:precorrin-1 C-methyltransferase, EC 2.1.1.107
   S-Adenosyl-L-methionine + Precorrin 1 <-> S-Adenosyl-homocysteine + Precorrin 2  (cytosol_0)
   Genes: fig|525281.3.peg.2798
Subsystem: adenosylcobalamin biosynthesis II (aerobic)

1. alanine racemase, EC 5.1.1.1
   L-Alanine <-> D-Alanine  (cytosol_0)
   Genes: (fig|525281.3.peg.1840) or (fig|525281.3.peg.245)
2. D-AlanineD-Alanine ligase (ADP-forming), EC 6.3.2.4
   ATP + 2 D-Alanine -> ADP + Phosphate + H+ + Ala-Ala  (cytosol_0)
   Genes: unknown gene
Subsystem: D-Alanine metabolism

1. Penicillin hydrolase, EC 3.5.2.6
   H2O + Penam <-> H+ + Penicilloic acid  (cytosol_0)
   Genes: (fig|525281.3.peg.494) or (fig|525281.3.peg.1715)
Subsystem: Penicillin and cephalosporin biosynthesis

1. Cyclohexylamine:oxygen oxidoreductase (deaminating), EC 1.4.3.12
   H2O + O2 + Cyclohexanamine <-> NH3 + H2O2 + Cyclohexanone  (cytosol_0)
   Genes: fig|525281.3.peg.4349
Subsystem: Caprolactam degradation

1. D-lactate dehydrogenase, EC 1.1.-.-, 1.1.2.4, 1.1.5.-
   D-Lactate + Ubiquinone-8 -> Pyruvate + Ubiquinol-8  (cytosol_0)
   Genes: (fig|525281.3.peg.67) or (fig|525281.3.peg.3936)
Subsystem: superpathway of methylglyoxal degradation

1. dihydronicotinamide adenine dinucleotide coenzyme Q reductase, EC 1.6.5.2, 1.6.5.3, 1.6.5.9
   NADH + H+ + Ubiquinone-8 -> NAD + Ubiquinol-8  (cytosol_0)
   Genes: fig|525281.3.peg.366
2. fumarate reductase complex ie FRD involved in anaerobic respiration repressed in aerobic respiration, EC 1.3.5.1, 1.3.99.1
   Succinate + Ubiquinone-8 <-> Fumarate + Ubiquinol-8  (cytosol_0)
   Genes: ((fig|525281.3.peg.1662) or (fig|525281.3.peg.1711) or (fig|525281.3.peg.2227)) or ((fig|525281.3.peg.1714) and unknown gene and (fig|525281.3.peg.2228) and unknown gene and (fig|525281.3.peg.1713) and (fig|525281.3.peg.2229)) or (((fig|525281.3.peg.2226) or (fig|525281.3.peg.1712)) and ((fig|525281.3.peg.1662) or (fig|525281.3.peg.1711) or (fig|525281.3.peg.2227)))
Subsystem: aerobic respiration I (cytochrome c)

1. L-methionine methanethiol-lyase, EC 4.4.1.11
   L-Methionine <-> MTTL + 2-Aminobut-2-enoate  (cytosol_0)
   Genes: fig|525281.3.peg.576
Subsystem: L-methionine degradation II

1. 3-Ketolactose galactohydrolase, EC 3.2.1.23
   H2O + 3-Ketolactose <-> beta-D-Glucose + 3-Keto-beta-D-galactose  (cytosol_0)
   Genes: fig|525281.3.peg.2555
Subsystem: lactose degradation II

1. (3S)-3-Hydroxyacyl-CoA:NAD+ oxidoreductase, EC 1.1.1.35
   NAD + (Hydroxymethylphenyl)succinyl-CoA <-> NADH + H+ + Benzoylsuccinyl-CoA  (cytosol_0)
   Genes: (fig|525281.3.peg.4813) or (fig|525281.3.peg.4149)
Subsystem: Toluene degradation

1. violaxanthin-neoxanthin isomerase (epoxide-opening), EC 5.3.99.9
   Violaxanthin <-> Neoxanthin  (cytosol_0)
   Genes: (fig|525281.3.peg.1280) or (fig|525281.3.peg.2202)
2. violaxanthin neoxanthin isomerase epoxide opening, EC 5.3.99.9
   9'-cis-Neoxanthin <-> 9-cis-Violaxanthin  (cytosol_0)
   Genes: (fig|525281.3.peg.1280) or (fig|525281.3.peg.2202)
Subsystem: Carotenoid biosynthesis

1. geranylgeranyl diphosphate isopentenyl diphosphate transtransferase, EC 2.5.1.81
   Isopentenyldiphosphate + Geranylgeranyl diphosphate -> PPi + H+ + pendp  (cytosol_0)
   Genes: fig|525281.3.peg.3709
Subsystem: ophiobolin F biosynthesis

1. 3 Hydroxybutanoate NAD oxidoreductase, EC 1.1.1.30
   NAD + (R)-3-Hydroxybutanoate <-> NADH + H+ + Acetoacetate  (cytosol_0)
   Genes: fig|525281.3.peg.4474
Subsystem: Synthesis and degradation of ketone bodies

1. Carnityl-CoA dehydratse, EC 4.2.1.-, 4.2.1.149
   Carnitinyl-CoA <-> H2O + crotonobetainyl-CoA  (cytosol_0)
   Genes: fig|525281.3.peg.1235
2. Carnitine/butyrobetaine antiporter
   Carnitine [extracellular_0] + gamma-butyrobetaine [cytosol_0] <-> Carnitine [cytosol_0] + gamma-butyrobetaine [extracellular_0]
   Genes: fig|525281.3.peg.1231
Subsystem: L-carnitine degradation I

1. rxn03871, EC 3.1.2.-
   H2O + 2-Oxocyclohexane-1-carbonyl-CoA <-> 2 H+ + Pimeloyl-CoA  (cytosol_0)
   Genes: (fig|525281.3.peg.2552) or (fig|525281.3.peg.3958)
Subsystem: Benzoate degradation

1. Trichloroethanol:NAD+ oxidoreductase, EC 1.1.1.1
   NADH + H+ + Chloral hydrate <-> H2O + NAD + Trichloroethanol  (cytosol_0)
   Genes: (fig|525281.3.peg.183) or (fig|525281.3.peg.1041) or (fig|525281.3.peg.1594) or (fig|525281.3.peg.2569) or (fig|525281.3.peg.3046) or (fig|525281.3.peg.3416) or (fig|525281.3.peg.2267)
Subsystem: Metabolism of xenobiotics by cytochrome P450

1. CMP N acetylneuraminate alpha N acetylneuraminyl 2 3 beta D galactoside alpha 2 8 N acetylneuraminyltransferase, EC 2.4.99.8
   CMP-N-acetylneuraminate + GM3 <-> CMP + H+ + GD3  (cytosol_0)
   Genes: fig|525281.3.peg.2488
2. D Galactosyl N acetyl D galactosaminyl N acetylneuraminyl D galactosyl D glucosylceramide galactohydrolase, EC 3.2.1.23
   H2O + GM1 <-> Galactose + GM2  (cytosol_0)
   Genes: fig|525281.3.peg.2555
Subsystem: Glycosphingolipid biosynthesis - ganglio series

1. 2-Isopentenyl-diphosphate:ATP delta2-isopentenyltransferase, EC 2.5.1.-, 2.5.1.112
   ATP + DMAPP <-> PPi + H+ + Isopentenyl-ATP  (cytosol_0)
   Genes: fig|525281.3.peg.3699
2. 2-Isopentenyl-diphosphate:ADP delta2-isopentenyltransferase, EC 2.5.1.-, 2.5.1.112
   ADP + DMAPP <-> PPi + H+ + Isopentenyl-ADP  (cytosol_0)
   Genes: fig|525281.3.peg.3699
Subsystem: Zeatin biosynthesis

1. pyruvic cytochrome b1 dehydrogenase, EC 1.2.2.2, 1.2.5.1
   H2O + Pyruvate + Ubiquinone-8 -> CO2 + Acetate + Ubiquinol-8  (cytosol_0)
   Genes: fig|525281.3.peg.2081
Subsystem: pyruvate to cytochrome bo oxidase electron transfer

1. acyl coenzyme A ligase, EC 6.2.1.3
   ATP + CoA + ocdca -> PPi + AMP + H+ + strcoa  (cytosol_0)
   Genes: fig|525281.3.peg.693
2. acyl coenzyme A ligase, EC 6.2.1.3
   ATP + CoA + Myristic acid -> PPi + AMP + H+ + Myristoyl-CoA  (cytosol_0)
   Genes: fig|525281.3.peg.693
Subsystem: long-chain fatty acid activation

1. rxn04658, EC 1.2.1.-
   NADPH + H+ + N2-Acetyl-L-aminoadipyl-delta-phosphate -> NADP + Phosphate + N2-Acetyl-L-aminoadipate semialdehyde  (cytosol_0)
   Genes: fig|525281.3.peg.2873
Subsystem: L-lysine biosynthesis V

1. 2E 6E farnesyl diphosphate lyase 3E 6E alpha farnesene forming, EC 4.2.3.46
   Farnesyldiphosphate <-> PPi + H+ + alpha-Farnesene  (cytosol_0)
   Genes: fig|525281.3.peg.4138
Subsystem: Sesquiterpenoid and triterpenoid biosynthesis

1. UDPglucose:trans-cinnamate beta-D-glucosyltransferase, EC 2.4.1.177
   UDP-glucose + H+ + (E)-Cinnamate <-> UDP + trans-Cinnamoyl beta-D-glucoside  (cytosol_0)
   Genes: fig|525281.3.peg.4885
Subsystem: cinnamate esters biosynthesis

1. biuret amidohydrolase, EC 3.5.1.84
   H2O + Biuret <-> NH3 + Allophanate  (cytosol_0)
   Genes: fig|525281.3.peg.2715
Subsystem: Atrazine degradation

1. 2 Oxoglutarate dehydrogenase complex, EC 1.2.1.M9, 1.2.4.2, 1.8.1.4
   NAD + CoA + 2-Oxoglutarate <-> NADH + CO2 + Succinyl-CoA  (cytosol_0)
   Genes: ((fig|525281.3.peg.1836) or (fig|525281.3.peg.2225)) or (fig|525281.3.peg.1834) or ((fig|525281.3.peg.2224) or (fig|525281.3.peg.1835))
Subsystem: superpathway of cytosolic glycolysis (plants), pyruvate dehydrogenase and TCA cycle

1. AMID5, EC 3.5.1.4
   H2O + Acrylamide -> NH3 + Acrylate  (cytosol_0)
   Genes: fig|525281.3.peg.2663
Subsystem: Styrene degradation

1. UDPglucose:D-glucose-6-phosphate 1-alpha-D-glucosyltransferase, EC 2.4.1.15
   UDP-glucose + D-glucose-6-phosphate <-> UDP + Trehalose 6-phosphate  (cytosol_0)
   Genes: fig|525281.3.peg.599
Subsystem: trehalose biosynthesis I

1. ATP:Sedoheptulose 7-phosphate 1-phosphotransferase, EC 2.7.1.11
   ATP + Sedoheptulose7-phosphate <-> ADP + H+ + Sedoheptulose 1,7-bisphosphate  (cytosol_0)
   Genes: fig|525281.3.peg.3376
Subsystem: sedoheptulose bisphosphate bypass

1. 3S citramalyl CoA hydro lyase itaconyl CoA forming, EC 4.2.1.56
   L-Citramalyl-CoA <-> H2O + Itaconyl-CoA  (cytosol_0)
   Genes: fig|525281.3.peg.3191
Subsystem: C5-Branched dibasic acid metabolism

1. 3-mercaptopyruvate:cyanide sulfurtransferase, EC 2.8.1.2
   HCN + Mercaptopyruvate <-> Pyruvate + H+ + Thiocyanate  (cytosol_0)
   Genes: fig|525281.3.peg.2180
Subsystem: L-cysteine degradation III

1. glycinamide ribonucleotide transformylase, EC 2.1.2.-
   ATP + Formate + GAR -> ADP + Phosphate + H+ + N-Formyl-GAR  (cytosol_0)
   Genes: fig|525281.3.peg.647
Subsystem: superpathway of purine nucleotides de novo biosynthesis II

1. D glucose 6 phosphate NADP 1 oxidoreductase, EC 1.1.1.363, 1.1.1.49
   NADP + D-glucose-6-phosphate <-> NADPH + H+ + 6-phospho-D-glucono-1-5-lactone  (cytosol_0)
   Genes: fig|525281.3.peg.644
Subsystem: pentose phosphate pathway (oxidative branch) I

1. geranyl-diphosphate diphosphate-lyase [(3R)-linalool-forming], EC 4.2.3.26
   H2O + Geranyldiphosphate <-> PPi + H+ + Linalool  (cytosol_0)
   Genes: fig|525281.3.peg.1994
Subsystem: Monoterpenoid biosynthesis

1. Propanoate:CoA ligase (AMP-forming), EC 6.2.1.1, 6.2.1.17
   ATP + CoA + Propionate <-> PPi + AMP + H+ + Propionyl-CoA  (cytosol_0)
   Genes: fig|525281.3.peg.2560
Subsystem: beta-alanine biosynthesis II

1. S adenosyl L methionine S adenosyl L methionine 3 amino 3 carboxypropyltransferase, EC 2.5.1.43
   3 S-Adenosyl-L-methionine <-> 4 H+ + 3 5-Methylthioadenosine + Nicotianamine  (cytosol_0)
   Genes: fig|525281.3.peg.4204
Subsystem: 2'-deoxymugineic acid phytosiderophore biosynthesis

1. 4 methyl 2 oxopentanoate NAD oxidoreductase CoA mehtylpropanoylating, EC 1.2.1.25
   NAD + CoA + 4MOP -> NADH + CO2 + Isovaleryl-CoA  (cytosol_0)
   Genes: unknown gene
Subsystem: L-leucine degradation I